Lipopolysaccharide Biosynthesis / Recycling in Salmonella enterica subsp. enterica serovar Typhimurium str. LT2
Subsystem of iRR1083 (areias03/tmCOM), a genome-scale metabolic model of Salmonella enterica subsp. enterica serovar Typhimurium str. LT2. It holds 17 reactions and 15 genes.
The model file names no subsystems; reactions are grouped by the subsystem or pathway that their identifiers have in BiGG, VMH, KEGG or MetaCyc, so a group may be only a fragment of its pathway.

1. ADP-D-glycero-D-manno-heptose epimerase, EC 5.1.3.20
   ADP D glycero D manno heptose -> ADP L glycero D manno heptose  (cytosol)
   Genes: rfaD [STM3710]

2. 3-deoxy -D-manno-octulosonic -acid 8-phosphate synthase, EC 2.5.1.55
   D Arabinose 5 phosphate + H2O + Phosphoenolpyruvate -> Phosphate + 3 Deoxy D manno octulosonate 8 phosphate  (cytosol)
   Genes: kdsA [STM1772]

3. 3-deoxy-manno-octulosonate-8-phosphatase, EC 3.1.3.45
   H2O + 3 Deoxy D manno octulosonate 8 phosphate -> 3 Deoxy D manno 2 octulosonate + Phosphate  (cytosol)
   Genes: yrbI [STM3316]

4. Sedoheptulose 7-phosphate isomerase, EC 5.3.1.28
   Sedoheptulose 7 phosphate <-> D Glycero D manno heptose 7 phosphate  (cytosol)
   Genes: ghmA [STM0310]

5. D-glycero-D-manno-heptose 7-phosphate kinase
   D Glycero D manno heptose 7 phosphate + ATP -> H + D Glycero D manno heptose 1 7 bisphosphate + ADP  (cytosol)
   Genes: rfaE [STM3200]

6. D-glycero-D-manno-heptose 1,7-bisphosphate phosphatase
   D Glycero D manno heptose 1 7 bisphosphate + H2O -> D Glycero D manno heptose 1 phosphate + Phosphate  (cytosol)
   Genes: yaeD [STM0248]

7. D-glycero-D-manno-hepose 1-phosphate adenyltransferase, EC 2.7.7.70
   H + ATP + D Glycero D manno heptose 1 phosphate -> Diphosphate + ADP D glycero D manno heptose  (cytosol)
   Genes: rfaE [STM3200]

8. UDP-N-acetylglucosamine acyltransferase, EC 2.3.1.129
   UDP N acetyl D glucosamine + 3R 3 Hydroxytetradecanoyl acyl carrier protein <-> UDP 3 O 3 hydroxytetradecanoyl N acetylglucosamine + acyl carrier protein  (cytosol)
   Genes: lpxA [STM0228]

9. UDP-3-O-acetylglucosamine deacetylase, EC 3.5.1.108
   UDP 3 O 3 hydroxytetradecanoyl N acetylglucosamine + H2O -> Acetate + UDP 3 O 3 hydroxytetradecanoyl D glucosamine  (cytosol)
   Genes: lpxC [STM0134]

10. UDP-3-O-(3-hydroxymyristoyl)glucosamine acyltransferase, EC 2.3.1.191
   UDP 3 O 3 hydroxytetradecanoyl D glucosamine + 3R 3 Hydroxytetradecanoyl acyl carrier protein -> H + UDP 2 3 bis 3 hydroxytetradecanoyl glucosamine + acyl carrier protein  (cytosol)
   Genes: lpxD [STM0226]

11. Lipid A disaccaride synthase, EC 2.4.1.182
   UDP 2 3 bis 3 hydroxytetradecanoyl glucosamine + 2 3 Bis 3 hydroxytetradecanoyl beta D glucosaminyl 1 phosphate -> H + Lipid A Disaccharide + UDP  (cytosol)
   Genes: lpxB [STM0229]

12. Tetraacyldisaccharide 4'kinase, EC 2.7.1.130
   ATP + Lipid A Disaccharide -> H + 2 3 Bis 3 hydroxytetradecanoyl D glucosaminyl 1 6 beta D 2 3 bis 3 hydroxytetradecanoyl beta D glucosaminyl 1 phosphate + ADP  (cytosol)
   Genes: lpxK [STM0985]

13. 3-deoxy-D-manno-octulosonic acid transferase, EC 2.4.99.12
   CMP 3 deoxy D manno octulosonate + 2 3 Bis 3 hydroxytetradecanoyl D glucosaminyl 1 6 beta D 2 3 bis 3 hydroxytetradecanoyl beta D glucosaminyl 1 phosphate -> H + KDO lipid IV A + CMP  (cytosol)
   Genes: kdtA [STM3724]

14. 3-deoxy-D-manno-octulosonic acid transferase, EC 2.4.99.13
   CMP 3 deoxy D manno octulosonate + KDO lipid IV A -> H + KDO 2 lipid IV A + CMP  (cytosol)
   Genes: kdtA [STM3724]

15. Endotoxin Synthesis (lauroyl transferase), EC 2.3.1.241
   KDO 2 lipid IV A + Dodecanoyl ACP n C120ACP -> KDO 2 lipid IV A with laurate + acyl carrier protein  (cytosol)
   Genes: htrB [STM1155]

16. Endotoxin Synthesis (myristoyl transferase), EC 2.3.1.243
   Myristoyl ACP n C140ACP + KDO 2 lipid IV A with laurate -> KDO 2 lipid A + acyl carrier protein  (cytosol)
   Genes: msbB [STM1889]

17. UDP-sugar hydrolase, EC 3.6.1.54
   H2O + UDP 2 3 bis 3 hydroxytetradecanoyl glucosamine -> 2 H + UMP + 2 3 Bis 3 hydroxytetradecanoyl beta D glucosaminyl 1 phosphate  (cytosol)
   Genes: lpxH [STM0535]

Genes: htrB, msbB, yaeD, rfaD, lpxD, lpxB, kdtA, kdsA, yrbI, lpxC, lpxK, ghmA, lpxH, rfaE, lpxA